Transport reactions in Homo sapiens (part 10 of 13)
Subsystem of ecModel_batch (SysBioChalmers/EnzymeConstrained_humanModels), a genome-scale metabolic model of Homo sapiens. It holds 2999 reactions and 325 genes.

- adenosine [extracellular] => adenosine [cytosol]. (reversible), encoded by SLC29A1 or SLC29A4.
- adenosine [cytosol] + inosine [extracellular] + 6.6138e-11 prot_P49327 [extracellular] => adenosine [extracellular] + inosine [cytosol]. (No1), encoded by FASN.
- adenosine [extracellular] + inosine [cytosol] + 6.6138e-11 prot_P49327 [extracellular] => adenosine [cytosol] + inosine [extracellular]. (reversible) (No1), encoded by FASN.
- inosine [extracellular] => inosine [cytosol]. (reversible), encoded by SLC29A1.
- inosine [cytosol] => inosine [extracellular]. HMR_5042, encoded by SLC29A1.
- thymidine [cytosol] => thymidine [extracellular]. HMR_5034, encoded by SLC29A1.
- thymidine [extracellular] => thymidine [cytosol]. (reversible), encoded by SLC29A1.
- thymidine [cytosol] => thymidine [mitochondria]. HMR_5033, encoded by SLC29A1.
- thymidine [mitochondria] => thymidine [cytosol]. (reversible), encoded by SLC29A1.
- thymidine [cytosol] => thymidine [lysosome]. HMR_7726, encoded by SLC29A3.
- thymidine [lysosome] => thymidine [cytosol]. (reversible), encoded by SLC29A3.
- uridine [cytosol] => uridine [extracellular]. HMR_5035, encoded by SLC29A1.
- uridine [extracellular] => uridine [cytosol]. (reversible), encoded by SLC29A1.
- uridine [cytosol] => uridine [mitochondria]. HMR_7719, encoded by SLC29A1.
- uridine [mitochondria] => uridine [cytosol]. (reversible), encoded by SLC29A1.
- uridine [cytosol] => uridine [lysosome]. HMR_7718, encoded by SLC29A3.
- uridine [lysosome] => uridine [cytosol]. (reversible), encoded by SLC29A3.
- apoA1 [cytosol] => apoA1 [extracellular]. HMR_5206, no gene assigned.
- apoA1 [extracellular] => apoA1 [lysosome]. HMR_5204, no gene assigned.
- apoA1 [extracellular] => apoA1 [cytosol]. (reversible), no gene assigned.
- methanol [cytosol] => methanol [extracellular]. HMR_5296, no gene assigned.
- methanol [extracellular] => methanol [cytosol]. (reversible), no gene assigned.
- methanol [cytosol] => methanol [lysosome]. HMR_8753, no gene assigned.
- methanol [lysosome] => methanol [cytosol]. (reversible), no gene assigned.
- H+ [extracellular] + zinc [extracellular] => H+ [cytosol] + zinc [cytosol]. HMR_5989, encoded by SLC7A6 or SLC39A14 or SLC11A2 or SLC39A8 or SLC39A6 or SLC39A3 or SLC39A1 or SLC39A4 or SLC39A10.
- zinc [cytosol] => zinc [extracellular]. HMR_6370, encoded by SLC30A1.
- H+ [extracellular] + thiamin [extracellular] => H+ [cytosol] + thiamin [cytosol]. HMR_6059, encoded by SLC19A2.
- H+ [extracellular] + thiamin [cytosol] => H+ [cytosol] + thiamin [extracellular]. Thiamine Transport in via Proton Antiport (reversible), encoded by SLC19A2.
- H+ [cytosol] + thiamin [extracellular] => H+ [extracellular] + thiamin [cytosol]. Thiamine Transport in via Proton Antiport, encoded by SLC19A2.
- noradrenaline [cytosol] => noradrenaline [extracellular]. HMR_6241, encoded by SLC29A4.
- noradrenaline [extracellular] => noradrenaline [cytosol]. (reversible), encoded by SLC29A4.
- serotonin [cytosol] => serotonin [extracellular]. HMR_6243, encoded by SLC29A4.
- H+ [extracellular] + serotonin [extracellular] => H+ [cytosol] + serotonin [cytosol]. Serotonin Transport by Ent4, encoded by SLC29A4.
- H+ [cytosol] + serotonin [cytosol] => H+ [extracellular] + serotonin [extracellular]. Serotonin Transport by Ent4 (reversible), encoded by SLC29A4.
- serotonin [extracellular] => serotonin [cytosol]. (reversible), encoded by SLC29A4.
- prostaglandin F2alpha [extracellular] => prostaglandin F2alpha [cytosol]. HMR_6247, encoded by SLCO2A1.
- reverse triiodthyronine [cytosol] => reverse triiodthyronine [extracellular]. HMR_6257, encoded by SLCO4A1.
- reverse triiodthyronine [extracellular] => reverse triiodthyronine [cytosol]. (reversible), encoded by SLCO4A1.
- prostaglandin D2 [extracellular] => prostaglandin D2 [cytosol]. HMR_6266, encoded by SLCO2A1.
- deoxyguanosine [cytosol] => deoxyguanosine [extracellular]. HMR_6366, encoded by SLC29A1.
- deoxyguanosine [extracellular] => deoxyguanosine [cytosol]. (reversible), encoded by SLC29A1.
- deoxyguanosine [cytosol] => deoxyguanosine [mitochondria]. HMR_4997, encoded by SLC29A1.
- deoxyadenosine [cytosol] => deoxyadenosine [extracellular]. HMR_6367, encoded by SLC29A1.
- deoxyadenosine [extracellular] => deoxyadenosine [cytosol]. (reversible), encoded by SLC29A1.
- deoxycytidine [cytosol] => deoxycytidine [extracellular]. HMR_6368, encoded by SLC29A1.
- deoxycytidine [extracellular] => deoxycytidine [cytosol]. (reversible), encoded by SLC29A1.
- deoxycytidine [cytosol] => deoxycytidine [mitochondria]. HMR_8475, encoded by SLC29A1.
- deoxycytidine [mitochondria] => deoxycytidine [cytosol]. (reversible), encoded by SLC29A1.
- deoxycytidine [cytosol] => deoxycytidine [nucleus]. HMR 8476, encoded by SLC29A1.
- deoxycytidine [nucleus] => deoxycytidine [cytosol]. (reversible), encoded by SLC29A1.
- ATP [cytosol] + H2O [cytosol] + sulfotaurolithocholate [cytosol] => ADP [cytosol] + H+ [cytosol] + Pi [cytosol] + sulfotaurolithocholate [extracellular]. HMR_6392, encoded by ABCC1.
- alpha-tocotrienol [cytosol] => alpha-tocotrienol [extracellular]. HMR_6424, no gene assigned.
- alpha-tocotrienol [extracellular] => alpha-tocotrienol [cytosol]. (reversible), no gene assigned.
- gamma-tocopherol [cytosol] => gamma-tocopherol [extracellular]. HMR_6462, no gene assigned.
- gamma-tocopherol [extracellular] => gamma-tocopherol [cytosol]. (reversible), no gene assigned.
- alpha-tocopherol [cytosol] => alpha-tocopherol [extracellular]. HMR_6474, encoded by NPC1L1 and SCARB1.
- alpha-tocopherol [extracellular] => alpha-tocopherol [cytosol]. (reversible), encoded by NPC1L1 and SCARB1.
- alpha-tocopherol [cytosol] + ATP [cytosol] + H2O [cytosol] => ADP [cytosol] + alpha-tocopherol [extracellular] + H+ [cytosol] + Pi [cytosol]. Efflux of Alpha-Tocopherol into the Lyphatics in Chylomicrons, encoded by ABCA1.
- hydrogen-cyanide [cytosol] => hydrogen-cyanide [extracellular]. HMR_6516, no gene assigned.
- hydrogen-cyanide [extracellular] => hydrogen-cyanide [cytosol]. (reversible), no gene assigned.
- dopamine [cytosol] => dopamine [extracellular]. HMR_6732, encoded by SLC29A4.
- dopamine [extracellular] + H+ [extracellular] => dopamine [cytosol] + H+ [cytosol]. Dopa Transport by Ent4, encoded by SLC29A4.
- dopamine [cytosol] + H+ [cytosol] => dopamine [extracellular] + H+ [extracellular]. Dopa Transport by Ent4 (reversible), encoded by SLC29A4.
- dopamine [extracellular] => dopamine [cytosol]. (reversible), encoded by SLC29A4.
- Ca2+ [cytosol] + 3 Na+ [extracellular] => Ca2+ [extracellular] + 3 Na+ [cytosol]. HMR_7630, encoded by SLC8A1.
- Ca2+ [extracellular] + 4 Na+ [cytosol] + NH4+ [extracellular] => Ca2+ [cytosol] + 4 Na+ [extracellular] + NH4+ [cytosol]. Na+/Ca2+-NH4+ Antiport, encoded by SLC24A1.
- Ca2+ [cytosol] + K+ [cytosol] + 4 Na+ [extracellular] => Ca2+ [extracellular] + K+ [extracellular] + 4 Na+ [cytosol]. HMR_7631, encoded by SLC24A1.
- Ca2+ [cytosol] + 4 Na+ [extracellular] + NH3 [cytosol] => Ca2+ [extracellular] + 4 Na+ [cytosol] + NH3 [extracellular]. HMR_7632, encoded by SLC24A1.
- Ca2+ [cytosol] + 4 Na+ [extracellular] + NH4+ [cytosol] => Ca2+ [extracellular] + 4 Na+ [cytosol] + NH4+ [extracellular]. Na+/Ca2+-NH4+ Antiport (reversible), encoded by SLC24A1.
- ATP + 2 Ca2+ + H2O => pmet_HMR_7629 in the cytosol. (arm), encoded by ATP2C1 or ATP2B4 or ATP2C2 or ATP2B1 or ATP2A2 or ATP2A1.
- pmet_HMR_7629 [cytosol] + 2.1368e-06 prot_P98194 [extracellular] => ADP [cytosol] + 2 Ca2+ [extracellular] + H+ [cytosol] + Pi [cytosol]. (No1), encoded by ATP2C1.
- pmet_HMR_7629 [cytosol] + 2.1368e-06 prot_P23634 [extracellular] => ADP [cytosol] + 2 Ca2+ [extracellular] + H+ [cytosol] + Pi [cytosol]. (No2), encoded by ATP2B4.
- pmet_HMR_7629 [cytosol] + 2.1368e-06 prot_O75185 [extracellular] => ADP [cytosol] + 2 Ca2+ [extracellular] + H+ [cytosol] + Pi [cytosol]. (No3), encoded by ATP2C2.
- pmet_HMR_7629 [cytosol] + 2.1368e-06 prot_P20020 [extracellular] => ADP [cytosol] + 2 Ca2+ [extracellular] + H+ [cytosol] + Pi [cytosol]. (No4), encoded by ATP2B1.
- pmet_HMR_7629 [cytosol] + 2.1368e-06 prot_P16615 [extracellular] => ADP [cytosol] + 2 Ca2+ [extracellular] + H+ [cytosol] + Pi [cytosol]. (No5), encoded by ATP2A2.
- pmet_HMR_7629 [cytosol] + 2.1368e-06 prot_O14983 [extracellular] => ADP [cytosol] + 2 Ca2+ [extracellular] + H+ [cytosol] + Pi [cytosol]. (No6), encoded by ATP2A1.
- ATP + Ca2+ + H2O => pmet_CAATPS in the cytosol. Ca ATPase (arm), encoded by ATP2B4 or ATP2B1.
- 1.8643e-06 prot_P23634 [extracellular] + pmet_CAATPS [cytosol] => ADP [cytosol] + Ca2+ [extracellular] + H+ [extracellular] + Pi [cytosol]. Ca ATPase (No1), encoded by ATP2B4.
- 1.8643e-06 prot_P20020 [extracellular] + pmet_CAATPS [cytosol] => ADP [cytosol] + Ca2+ [extracellular] + H+ [extracellular] + Pi [cytosol]. Ca ATPase (No2), encoded by ATP2B1.
- D-aspartate [extracellular] + H+ [extracellular] + K+ [cytosol] + 3 Na+ [extracellular] => D-aspartate [cytosol] + H+ [cytosol] + K+ [extracellular] + 3 Na+ [cytosol]. HMR_7639, encoded by SLC1A3.
- D-aspartate [cytosol] => D-aspartate [extracellular]. D-Aspartate Transport, Extracellular, no gene assigned.
- D-aspartate [extracellular] => D-aspartate [cytosol]. D-Aspartate Transport, Extracellular (reversible), no gene assigned.
- PNP [cytosol] => PNP [extracellular]. HMR_7690, no gene assigned.
- PNP [extracellular] => PNP [cytosol]. (reversible), no gene assigned.
- ATP [cytosol] + cAMP [cytosol] + H2O [cytosol] => ADP [cytosol] + cAMP [extracellular] + H+ [cytosol] + Pi [cytosol]. HMR_7691, encoded by ABCC5 or ABCC4.
- ATP [cytosol] + cGMP [cytosol] + H2O [cytosol] => ADP [cytosol] + cGMP [extracellular] + H+ [cytosol] + Pi [cytosol]. HMR_7692, encoded by ABCC5 or ABCC4.
- heme [cytosol] => heme [extracellular]. HMR_7735, encoded by SLC46A1.
- heme [extracellular] => heme [cytosol]. (reversible), encoded by SLC46A1.
- heme [cytosol] => heme [mitochondria]. HMR_4760, encoded by ABCB6.
- heme [mitochondria] => heme [cytosol]. (reversible), encoded by ABCB6.
- ethanolamine [cytosol] => ethanolamine [extracellular]. HMR_7896, no gene assigned.
- ethanolamine [extracellular] => ethanolamine [cytosol]. (reversible), no gene assigned.
- ITP [cytosol] => ITP [extracellular]. HMR 7898, no gene assigned.
- ITP [extracellular] => ITP [cytosol]. (reversible), no gene assigned.
- dITP [cytosol] => dITP [extracellular]. HMR 7900, no gene assigned.
- dITP [extracellular] => dITP [cytosol]. (reversible), no gene assigned.
- dehydroepiandrosterone sulfate [cytosol] => dehydroepiandrosterone sulfate [endoplasmic reticulum]. HMR_7951, no gene assigned.
- dehydroepiandrosterone sulfate [endoplasmic reticulum] => dehydroepiandrosterone sulfate [cytosol]. (reversible), no gene assigned.
- androsterone-glucuronide [cytosol] + ATP [cytosol] + H2O [cytosol] => ADP [cytosol] + androsterone-glucuronide [extracellular] + H+ [cytosol] + Pi [cytosol]. HMR_7967, encoded by ABCC1.
- 16-glucuronide-estriol [cytosol] + ATP [cytosol] + H2O [cytosol] => 16-glucuronide-estriol [extracellular] + ADP [cytosol] + H+ [cytosol] + Pi [cytosol]. HMR_7986, encoded by ABCC1.
- 5alpha-dihydrotestosterone-glucuronide [cytosol] + ATP [cytosol] + H2O [cytosol] => 5alpha-dihydrotestosterone-glucuronide [extracellular] + ADP [cytosol] + H+ [cytosol] + Pi [cytosol]. HMR_7990, encoded by ABCC1.
- 25-hydroxyvitamin D2 [cytosol] => 25-hydroxyvitamin D2 [extracellular]. HMR_7997, no gene assigned.
- 25-hydroxyvitamin D2 [extracellular] => 25-hydroxyvitamin D2 [cytosol]. (reversible), no gene assigned.
- 25-hydroxyvitamin D2 [cytosol] => 25-hydroxyvitamin D2 [mitochondria]. HMR_7998, no gene assigned.
- 25-hydroxyvitamin D2 [mitochondria] => 25-hydroxyvitamin D2 [cytosol]. (reversible), no gene assigned.
- 3,4-dihydroxyphenylethyleneglycol [cytosol] => 3,4-dihydroxyphenylethyleneglycol [extracellular]. HMR_8080, no gene assigned.
- 3,4-dihydroxyphenylethyleneglycol [extracellular] => 3,4-dihydroxyphenylethyleneglycol [cytosol]. (reversible), no gene assigned.
- acetyl-CoA [cytosol] => acetyl-CoA [Golgi apparatus]. HMR_8225, encoded by SLC33A1.
- acetyl-CoA [Golgi apparatus] => acetyl-CoA [cytosol]. (reversible), encoded by SLC33A1.
- acetyl-CoA [cytosol] => acetyl-CoA [endoplasmic reticulum]. Acetyl Coenzyme A Transport, encoded by SLC33A1.
- acetyl-CoA [endoplasmic reticulum] => acetyl-CoA [cytosol]. Acetyl Coenzyme A Transport (reversible), encoded by SLC33A1.
- acetyl-CoA [cytosol] => acetyl-CoA [peroxisome]. HMR 3106, no gene assigned.
- acetyl-CoA [peroxisome] => acetyl-CoA [cytosol]. (reversible), no gene assigned.
- L-arabinose [cytosol] => L-arabinose [extracellular]. HMR_8340, no gene assigned.
- L-arabinose [extracellular] => L-arabinose [cytosol]. (reversible), no gene assigned.
- acetone [extracellular] + H+ [extracellular] => acetone [cytosol] + H+ [cytosol]. HMR_8364, encoded by SLC16A7 or SLC16A3 or SLC16A1.
- acetone [cytosol] + H+ [inner mitochondria] => acetone [mitochondria] + H+ [mitochondria]. HMR_8365, encoded by SLC16A1.
- acetone [mitochondria] => acetone [extracellular]. Free Diffusion, no gene assigned.
- maltodecaose [cytosol] => maltodecaose [extracellular]. HMR 8567, no gene assigned.
- maltodecaose [extracellular] => maltodecaose [cytosol]. (reversible), no gene assigned.
- ATP [cytosol] + bilirubin-monoglucuronoside [cytosol] + H2O [cytosol] => ADP [cytosol] + bilirubin-monoglucuronoside [extracellular] + H+ [cytosol] + Pi [cytosol]. HMR_8633, encoded by ABCC1.
- dehydroascorbic acid [cytosol] => dehydroascorbic acid [extracellular]. HMR_8846, encoded by SLC2A1.
- dehydroascorbic acid [extracellular] => dehydroascorbic acid [cytosol]. (reversible), encoded by SLC2A1.
- ATP [cytosol] + H2O [cytosol] + testosterone glucuronide [cytosol] => ADP [cytosol] + H+ [cytosol] + Pi [cytosol] + testosterone glucuronide [extracellular]. HMR_8850, encoded by ABCC1.
- thromboxane A2 [cytosol] => thromboxane A2 [extracellular]. HMR_8854, no gene assigned.
- thromboxane A2 [extracellular] => thromboxane A2 [cytosol]. (reversible), no gene assigned.
- 16-hydroxyhexadecanoic acid [cytosol] => 16-hydroxyhexadecanoic acid [extracellular]. HMR_8865, no gene assigned.
- 16-hydroxyhexadecanoic acid [extracellular] => 16-hydroxyhexadecanoic acid [cytosol]. (reversible), no gene assigned.
- GQ1b [cytosol] => GQ1b [extracellular]. HMR_8901, no gene assigned.
- GQ1b [extracellular] => GQ1b [cytosol]. (reversible), no gene assigned.
- D-proline [extracellular] + H+ [extracellular] => D-proline [cytosol] + H+ [cytosol]. HMR_8929, encoded by SLC36A1.
- D-proline [cytosol] => D-proline [extracellular]. D-Proline Transport, Extracellular, no gene assigned.
- D-proline [extracellular] => D-proline [cytosol]. D-Proline Transport, Extracellular (reversible), no gene assigned.
- XTP [cytosol] => XTP [extracellular]. HMR_9173, no gene assigned.
- XTP [extracellular] => XTP [cytosol]. (reversible), no gene assigned.
- ADP-glucose [cytosol] => ADP-glucose [extracellular]. HMR_9183, no gene assigned.
- ADP-glucose [extracellular] => ADP-glucose [cytosol]. (reversible), no gene assigned.
- ADP-mannose [cytosol] => ADP-mannose [extracellular]. HMR 9184, no gene assigned.
- ADP-mannose [extracellular] => ADP-mannose [cytosol]. (reversible), no gene assigned.
- adrenaline [cytosol] => adrenaline [extracellular]. HMR_9192, encoded by SLC29A4.
- adrenaline [extracellular] => adrenaline [cytosol]. (reversible), encoded by SLC29A4.
- coproporphyrin III [cytosol] => coproporphyrin III [extracellular]. HMR_9650, no gene assigned.
- coproporphyrin III [extracellular] => coproporphyrin III [cytosol]. (reversible), no gene assigned.
- ATP [cytosol] + coproporphyrin III [cytosol] + H2O [cytosol] => ADP [cytosol] + coproporphyrin III [extracellular] + H+ [cytosol] + Pi [cytosol]. Transport by Atb Binding Cassette Transporter ABCc2 into Extracellular Space, encoded by ABCB6.
- glycophosphatidylinositol-(GPI)-anchored-protein-precursor [cytosol] => glycophosphatidylinositol-(GPI)-anchored-protein-precursor [extracellular]. HMR_9731, no gene assigned.
- glycophosphatidylinositol-(GPI)-anchored-protein-precursor [extracellular] => glycophosphatidylinositol-(GPI)-anchored-protein-precursor [cytosol]. (reversible), no gene assigned.
- glycophosphatidylinositol-(GPI)-anchored-protein-precursor [cytosol] => glycophosphatidylinositol-(GPI)-anchored-protein-precursor [endoplasmic reticulum]. (reversible), no gene assigned.
- glycophosphatidylinositol-(GPI)-anchored-protein-precursor [endoplasmic reticulum] => glycophosphatidylinositol-(GPI)-anchored-protein-precursor [cytosol]. HMR_9732, no gene assigned.
- D-glucitol [cytosol] => D-glucitol [extracellular]. HMR_4312, encoded by ARCN1 or COPE or COPA or COPB1 or COPG2 or COPG1 or COPB2.
- D-glucitol [extracellular] => D-glucitol [cytosol]. (reversible), encoded by ARCN1 or COPE or COPA or COPB1 or COPG2 or COPG1 or COPB2.
- hexanoyl-CoA [cytosol] => hexanoyl-CoA [mitochondria]. HMR_0169, encoded by DBI.
- hexanoyl-CoA [mitochondria] => hexanoyl-CoA [cytosol]. (reversible), encoded by DBI.
- glycerol [cytosol] => glycerol [mitochondria]. HMR_0446, no gene assigned.
- glycerol [mitochondria] => glycerol [cytosol]. (reversible), no gene assigned.
- acyl-CoA pool [cytosol] => acyl-CoA pool [mitochondria]. HMR_0578, no gene assigned.
- 5(S)-HPETE [cytosol] => 5(S)-HPETE [mitochondria]. HMR 0962, no gene assigned.
- 5(S)-HPETE [mitochondria] => 5(S)-HPETE [cytosol]. (reversible), no gene assigned.
- 5(S)-HPETE [cytosol] => 5(S)-HPETE [extracellular]. Transport of 5(S)-HPETE, Diffusion (EC 3.1.1.4), no gene assigned.
- 5(S)-HPETE [extracellular] => 5(S)-HPETE [cytosol]. Transport of 5(S)-HPETE, Diffusion (reversible) (EC 3.1.1.4), no gene assigned.
- 5-oxo-(6E)-12-epi-LTB4 [cytosol] => 5-oxo-(6E)-12-epi-LTB4 [mitochondria]. HMR_1187, no gene assigned.
- 5-oxo-(6E)-12-epi-LTB4 [mitochondria] => 5-oxo-(6E)-12-epi-LTB4 [cytosol]. (reversible), no gene assigned.
- 5-oxo-(6E)-12-epi-LTB4 [cytosol] => 5-oxo-(6E)-12-epi-LTB4 [peroxisome]. HMR_1188, no gene assigned.
- 5-oxo-(6E)-12-epi-LTB4 [peroxisome] => 5-oxo-(6E)-12-epi-LTB4 [cytosol]. (reversible), no gene assigned.
- 20-COOH-10,11-dihydro-LTB4 [cytosol] => 20-COOH-10,11-dihydro-LTB4 [mitochondria]. HMR 1243, no gene assigned.
- 20-COOH-10,11-dihydro-LTB4 [mitochondria] => 20-COOH-10,11-dihydro-LTB4 [cytosol]. (reversible), no gene assigned.
- 20-COOH-10,11-dihydro-LTB4 [cytosol] => 20-COOH-10,11-dihydro-LTB4 [peroxisome]. HMR 1242, no gene assigned.
- 20-COOH-10,11-dihydro-LTB4 [peroxisome] => 20-COOH-10,11-dihydro-LTB4 [cytosol]. (reversible), no gene assigned.
- pregnenolone [cytosol] => pregnenolone [mitochondria]. HMR_1936, no gene assigned.
- pregnenolone [mitochondria] => pregnenolone [cytosol]. (reversible), no gene assigned.
- 2-methyl-3-oxopropanoate [cytosol] => 2-methyl-3-oxopropanoate [mitochondria]. HMR_3762, no gene assigned.
- 2-methyl-3-oxopropanoate [mitochondria] => 2-methyl-3-oxopropanoate [cytosol]. (reversible), no gene assigned.
- L-glutamate 5-semialdehyde [cytosol] => L-glutamate 5-semialdehyde [mitochondria]. HMR_3818, no gene assigned.
- L-glutamate 5-semialdehyde [mitochondria] => L-glutamate 5-semialdehyde [cytosol]. (reversible), no gene assigned.
- nicotinamide D-ribonucleotide [cytosol] => nicotinamide D-ribonucleotide [mitochondria]. HMR 4266, no gene assigned.
- nicotinamide D-ribonucleotide [mitochondria] => nicotinamide D-ribonucleotide [cytosol]. (reversible), no gene assigned.
- nicotinamide D-ribonucleotide [cytosol] => nicotinamide D-ribonucleotide [nucleus]. HMR_8789, no gene assigned.
- nicotinamide D-ribonucleotide [nucleus] => nicotinamide D-ribonucleotide [cytosol]. (reversible), no gene assigned.
- pantetheine [cytosol] => pantetheine [mitochondria]. HMR_4720, no gene assigned.
- pantetheine [mitochondria] => pantetheine [cytosol]. (reversible), no gene assigned.
- N-pantothenoylcysteine [cytosol] => N-pantothenoylcysteine [mitochondria]. HMR_4729, no gene assigned.
- N-pantothenoylcysteine [mitochondria] => N-pantothenoylcysteine [cytosol]. (reversible), no gene assigned.
- 5-aminolevulinate [cytosol] => 5-aminolevulinate [mitochondria]. HMR_4743, no gene assigned.
- 5-aminolevulinate [mitochondria] => 5-aminolevulinate [cytosol]. (reversible), no gene assigned.
- protoporphyrin [cytosol] => protoporphyrin [mitochondria]. HMR 4756, encoded by ABCB6.
- protoporphyrin [mitochondria] => protoporphyrin [cytosol]. (reversible), encoded by ABCB6.
- cholesterol [lysosome] => cholesterol [mitochondria]. HMR_5046, encoded by STARD3.
- cholesterol [mitochondria] => cholesterol [lysosome]. (reversible), encoded by STARD3.
- cholesterol [lysosome] => cholesterol [cytosol]. (reversible), encoded by HDLBP or NPC1.
- cholesterol [cytosol] => cholesterol [lysosome]. HMR_1917, encoded by HDLBP or NPC1.
- cholesterol [cytosol] => cholesterol [Golgi apparatus]. HMR 1916, encoded by HDLBP or NPC1.
- ATP [cytosol] + cholesterol [Golgi apparatus] + H2O [cytosol] => ADP [cytosol] + cholesterol [cytosol] + H+ [cytosol] + Pi [cytosol]. HMR_8661, encoded by ABCA1.
- cholesterol [cytosol] + PAPS [cytosol] + 0.0022401 prot_P0DMM9 [extracellular] => cholesterol-sulfate [cytosol] + H+ [cytosol] + PAP [cytosol]. (No1), encoded by SULT1A3.
- cholesterol-sulfate [cytosol] => cholesterol-sulfate [endoplasmic reticulum]. HMR 7949, no gene assigned.
- cholesterol-sulfate [endoplasmic reticulum] => cholesterol-sulfate [cytosol]. (reversible), no gene assigned.
- cholesterol [Golgi apparatus] => cholesterol [cytosol]. (reversible), encoded by HDLBP or NPC1.
- 2-oxobutyrate [cytosol] + H+ [cytosol] => 2-oxobutyrate [mitochondria] + H+ [mitochondria]. HMR_5348, encoded by SLC16A6 or SLC16A7 or SLC16A3 or SLC16A1 or SLC16A5.
- 2-oxobutyrate [mitochondria] + H+ [inner mitochondria] => 2-oxobutyrate [cytosol] + H+ [mitochondria]. HMR_5349, encoded by SLC16A6 or SLC16A7 or SLC16A3 or SLC16A1 or SLC16A5.
- 2-oxobutyrate [cytosol] + H+ [cytosol] => H+ [extracellular] + 2-oxobutyrate [extracellular]. Transport by Monocarboxylate Transporter-2 into Extracellular Space (reversible), encoded by SLC16A7.
- H+ [extracellular] + 2-oxobutyrate [extracellular] => 2-oxobutyrate [cytosol] + H+ [cytosol]. Transport by Monocarboxylate Transporter-2 into Extracellular Space, encoded by SLC16A7.
- ATP [mitochondria] + dADP [cytosol] => ATP [cytosol] + dADP [mitochondria]. HMR_6332, encoded by SLC25A19.
- dADP [mitochondria] + dCDP [cytosol] => dADP [cytosol] + dCDP [mitochondria]. HMR_7804, encoded by SLC25A19.
- ADP [mitochondria] + dADP [cytosol] => ADP [cytosol] + dADP [mitochondria]. HMR_6335, encoded by SLC25A19.
- dADP [mitochondria] + dGDP [cytosol] => dADP [cytosol] + dGDP [mitochondria]. HMR_7806, encoded by SLC25A19.
- dADP [cytosol] + dUDP [mitochondria] => dADP [mitochondria] + dUDP [cytosol]. HMR_7812, encoded by SLC25A19.
- dADP [mitochondria] + dUTP [cytosol] => dADP [cytosol] + dUTP [mitochondria]. HMR_7831, encoded by SLC25A19.
- dADP [cytosol] + dTDP [mitochondria] => dADP [mitochondria] + dTDP [cytosol]. HMR_7820, encoded by SLC25A19.
- dADP [mitochondria] + dTTP [cytosol] => dADP [cytosol] + dTTP [mitochondria]. HMR_7838, encoded by SLC25A19.
- dADP [cytosol] + dCDP [mitochondria] => dADP [mitochondria] + dCDP [cytosol]. (reversible), encoded by SLC25A19.
- dADP [mitochondria] + dCTP [cytosol] => dADP [cytosol] + dCTP [mitochondria]. HMR_7844, encoded by SLC25A19.
- dADP [cytosol] + dGDP [mitochondria] => dADP [mitochondria] + dGDP [cytosol]. (reversible), encoded by SLC25A19.
- dADP [mitochondria] + dGTP [cytosol] => dADP [cytosol] + dGTP [mitochondria]. HMR_7847, encoded by SLC25A19.
- dADP [mitochondria] + dATP [cytosol] => dADP [cytosol] + dATP [mitochondria]. HMR_7854, encoded by SLC25A19.
- dADP [mitochondria] + dUDP [cytosol] => dADP [cytosol] + dUDP [mitochondria]. (reversible), encoded by SLC25A19.
- dTDP [cytosol] + dUDP [mitochondria] => dTDP [mitochondria] + dUDP [cytosol]. HMR_7808, encoded by SLC25A19.
- dGDP [cytosol] + dTDP [mitochondria] => dGDP [mitochondria] + dTDP [cytosol]. HMR_7818, encoded by SLC25A19.
- dGDP [mitochondria] + dUTP [cytosol] => dGDP [cytosol] + dUTP [mitochondria]. HMR_7829, encoded by SLC25A19.
- ATP [mitochondria] + dGDP [cytosol] => ATP [cytosol] + dGDP [mitochondria]. HMR_6333, encoded by SLC25A19.
- dGDP [mitochondria] + dTTP [cytosol] => dGDP [cytosol] + dTTP [mitochondria]. HMR_7837, encoded by SLC25A19.
- ADP [mitochondria] + dGDP [cytosol] => ADP [cytosol] + dGDP [mitochondria]. HMR_6336, encoded by SLC25A19.
- dCTP [cytosol] + dGDP [mitochondria] => dCTP [mitochondria] + dGDP [cytosol]. HMR_7843, encoded by SLC25A19.
- dGDP [cytosol] + dUDP [mitochondria] => dGDP [mitochondria] + dUDP [cytosol]. HMR_7810, encoded by SLC25A19.
- dGDP [mitochondria] + dGTP [cytosol] => dGDP [cytosol] + dGTP [mitochondria]. HMR_7851, encoded by SLC25A19.
- dCDP [mitochondria] + dGDP [cytosol] => dCDP [cytosol] + dGDP [mitochondria]. HMR_7824, encoded by SLC25A19.
- dCDP [cytosol] + dUDP [mitochondria] => dCDP [mitochondria] + dUDP [cytosol]. HMR_7814, encoded by SLC25A19.
- dATP [cytosol] + dCDP [mitochondria] => dATP [mitochondria] + dCDP [cytosol]. HMR_7830, encoded by SLC25A19.
- dCDP [cytosol] + dTDP [mitochondria] => dCDP [mitochondria] + dTDP [cytosol]. HMR_7822, encoded by SLC25A19.
- dCDP [mitochondria] + dUTP [cytosol] => dCDP [cytosol] + dUTP [mitochondria]. HMR_7832, encoded by SLC25A19.
- ADP [mitochondria] + dCDP [cytosol] => ADP [cytosol] + dCDP [mitochondria]. HMR_7825, encoded by SLC25A19.
- dCDP [mitochondria] + dTTP [cytosol] => dCDP [cytosol] + dTTP [mitochondria]. HMR_7840, encoded by SLC25A19.
- ATP [mitochondria] + dCDP [cytosol] => ATP [cytosol] + dCDP [mitochondria]. HMR_7826, encoded by SLC25A19.
- dCDP [mitochondria] + dCTP [cytosol] => dCDP [cytosol] + dCTP [mitochondria]. HMR_7841, encoded by SLC25A19.
- dCDP [cytosol] + dGDP [mitochondria] => dCDP [mitochondria] + dGDP [cytosol]. (reversible), encoded by SLC25A19.
- dCDP [mitochondria] + dGTP [cytosol] => dCDP [cytosol] + dGTP [mitochondria]. HMR_7852, encoded by SLC25A19.
- dCDP [mitochondria] + dUDP [cytosol] => dCDP [cytosol] + dUDP [mitochondria]. (reversible), encoded by SLC25A19.
- dUDP [mitochondria] + dUTP [cytosol] => dUDP [cytosol] + dUTP [mitochondria]. HMR_7828, encoded by SLC25A19.
- ATP [mitochondria] + dUDP [cytosol] => ATP [cytosol] + dUDP [mitochondria]. HMR_6334, encoded by SLC25A19.
- dTTP [cytosol] + dUDP [mitochondria] => dTTP [mitochondria] + dUDP [cytosol]. HMR_7835, encoded by SLC25A19.
- ADP [mitochondria] + dUDP [cytosol] => ADP [cytosol] + dUDP [mitochondria]. HMR_6337, encoded by SLC25A19.
- dATP [cytosol] + dUDP [mitochondria] => dATP [mitochondria] + dUDP [cytosol]. HMR_7839, encoded by SLC25A19.
- dTDP [mitochondria] + dUDP [cytosol] => dTDP [cytosol] + dUDP [mitochondria]. (reversible), encoded by SLC25A19.
- ATP [mitochondria] + dTDP [cytosol] => ATP [cytosol] + dTDP [mitochondria]. HMR_7815, encoded by SLC25A19.
- dTDP [mitochondria] + dUTP [cytosol] => dTDP [cytosol] + dUTP [mitochondria]. HMR_7827, encoded by SLC25A19.
- ADP [mitochondria] + dTDP [cytosol] => ADP [cytosol] + dTDP [mitochondria]. HMR_7816, encoded by SLC25A19.
- dTDP [mitochondria] + dTTP [cytosol] => dTDP [cytosol] + dTTP [mitochondria]. HMR_7836, encoded by SLC25A19.
- dGDP [mitochondria] + dTDP [cytosol] => dGDP [cytosol] + dTDP [mitochondria]. (reversible), encoded by SLC25A19.
- dATP [cytosol] + dTDP [mitochondria] => dATP [mitochondria] + dTDP [cytosol]. HMR_7848, encoded by SLC25A19.
- dADP [mitochondria] + dTDP [cytosol] => dADP [cytosol] + dTDP [mitochondria]. (reversible), encoded by SLC25A19.
- dGTP [cytosol] + dTDP [mitochondria] => dGTP [mitochondria] + dTDP [cytosol]. HMR_7850, encoded by SLC25A19.
- dCDP [mitochondria] + dTDP [cytosol] => dCDP [cytosol] + dTDP [mitochondria]. (reversible), encoded by SLC25A19.
- dCTP [cytosol] + dUDP [mitochondria] => dCTP [mitochondria] + dUDP [cytosol]. HMR_7842, encoded by SLC25A19.
- dGDP [mitochondria] + dUDP [cytosol] => dGDP [cytosol] + dUDP [mitochondria]. (reversible), encoded by SLC25A19.
- dGTP [cytosol] + dUDP [mitochondria] => dGTP [mitochondria] + dUDP [cytosol]. HMR_7849, encoded by SLC25A19.
- dATP [cytosol] + dGDP [mitochondria] => dATP [mitochondria] + dGDP [cytosol]. HMR_7853, encoded by SLC25A19.
- 3-carboxy-alpha-chromanol [cytosol] => 3-carboxy-alpha-chromanol [mitochondria]. HMR_6438, no gene assigned.
- 3-carboxy-alpha-chromanol [mitochondria] => 3-carboxy-alpha-chromanol [cytosol]. (reversible), no gene assigned.
- all-trans-decaprenyl-diphosphate [cytosol] => all-trans-decaprenyl-diphosphate [mitochondria]. HMR_6902, no gene assigned.
- all-trans-decaprenyl-diphosphate [mitochondria] => all-trans-decaprenyl-diphosphate [cytosol]. (reversible), no gene assigned.
- calcidiol [cytosol] => calcidiol [mitochondria]. HMR_8009, no gene assigned.
- calcidiol [mitochondria] => calcidiol [cytosol]. (reversible), no gene assigned.
- acetaldehyde [cytosol] => acetaldehyde [mitochondria]. HMR_8356, no gene assigned.
- acetaldehyde [mitochondria] => acetaldehyde [cytosol]. (reversible), no gene assigned.
- lactaldehyde [cytosol] => lactaldehyde [mitochondria]. HMR 8505, no gene assigned.
- lactaldehyde [mitochondria] => lactaldehyde [cytosol]. (reversible), no gene assigned.
- (R)-S-lactoylglutathione [cytosol] => (R)-S-lactoylglutathione [mitochondria]. HMR 8510, no gene assigned.
- (R)-S-lactoylglutathione [mitochondria] => (R)-S-lactoylglutathione [cytosol]. (reversible), no gene assigned.
- indole-3-acetaldehyde [cytosol] => indole-3-acetaldehyde [mitochondria]. HMR_8562, no gene assigned.
- indole-3-acetaldehyde [mitochondria] => indole-3-acetaldehyde [cytosol]. (reversible), no gene assigned.
- hydroxypyruvate [cytosol] => hydroxypyruvate [mitochondria]. HMR 8776, no gene assigned.
- hydroxypyruvate [mitochondria] => hydroxypyruvate [cytosol]. (reversible), no gene assigned.
- (R)-mevalonate [cytosol] => (R)-mevalonate [peroxisome]. HMR_1443, encoded by SLC16A1.
- (R)-mevalonate [peroxisome] => (R)-mevalonate [cytosol]. (reversible), encoded by SLC16A1.
- (6Z,9Z,12Z,15Z,18Z)-tetracosapentaenoyl-CoA [cytosol] => (6Z,9Z,12Z,15Z,18Z)-tetracosapentaenoyl-CoA [peroxisome]. HMR_2407, encoded by ABCD1.
- (6Z,9Z,12Z,15Z,18Z)-tetracosapentaenoyl-CoA [peroxisome] => (6Z,9Z,12Z,15Z,18Z)-tetracosapentaenoyl-CoA [cytosol]. (reversible), encoded by ABCD1.
- (6Z,9Z,12Z,15Z,18Z,21Z)-tetracosahexaenoyl-CoA [cytosol] => (6Z,9Z,12Z,15Z,18Z,21Z)-tetracosahexaenoyl-CoA [peroxisome]. HMR_2509, encoded by ABCD1.
- (6Z,9Z,12Z,15Z,18Z,21Z)-tetracosahexaenoyl-CoA [peroxisome] => (6Z,9Z,12Z,15Z,18Z,21Z)-tetracosahexaenoyl-CoA [cytosol]. (reversible), encoded by ABCD1.
- tricosanoyl-CoA [cytosol] => tricosanoyl-CoA [peroxisome]. HMR 3018, encoded by ABCD1.
- tricosanoyl-CoA [peroxisome] => tricosanoyl-CoA [cytosol]. (reversible), encoded by ABCD1.
- 12,15,18,21-tetracosatetraenoyl-CoA [cytosol] => 12,15,18,21-tetracosatetraenoyl-CoA [peroxisome]. HMR 3021, encoded by ABCD1.
- 12,15,18,21-tetracosatetraenoyl-CoA [peroxisome] => 12,15,18,21-tetracosatetraenoyl-CoA [cytosol]. (reversible), encoded by ABCD1.
- hexacosanoyl-CoA [cytosol] => hexacosanoyl-CoA [peroxisome]. HMR_3022, encoded by ABCD1.
- hexacosanoyl-CoA [peroxisome] => hexacosanoyl-CoA [cytosol]. (reversible), encoded by ABCD1.
- (9Z,12Z,15Z,18Z,21Z)-tetracosapentaenoyl-CoA [cytosol] => (9Z,12Z,15Z,18Z,21Z)-tetracosapentaenoyl-CoA [peroxisome]. HMR_3024, encoded by ABCD1.
- (9Z,12Z,15Z,18Z,21Z)-tetracosapentaenoyl-CoA [peroxisome] => (9Z,12Z,15Z,18Z,21Z)-tetracosapentaenoyl-CoA [cytosol]. (reversible), encoded by ABCD1.
- (9Z,12Z,15Z,18Z)-tetracosatetraenoyl-CoA [cytosol] => (9Z,12Z,15Z,18Z)-tetracosatetraenoyl-CoA [peroxisome]. HMR_3025, encoded by ABCD1.
- (9Z,12Z,15Z,18Z)-tetracosatetraenoyl-CoA [peroxisome] => (9Z,12Z,15Z,18Z)-tetracosatetraenoyl-CoA [cytosol]. (reversible), encoded by ABCD1.
- DHAP [cytosol] => DHAP [peroxisome]. HMR_4393, no gene assigned.
- DHAP [peroxisome] => DHAP [cytosol]. (reversible), no gene assigned.
- acylglycerone-phosphate [cytosol] => acylglycerone-phosphate [peroxisome]. HMR_7590, no gene assigned.
- acylglycerone-phosphate [peroxisome] => acylglycerone-phosphate [cytosol]. (reversible), no gene assigned.
- alkyl-glycerone-3-phosphate [cytosol] => alkyl-glycerone-3-phosphate [peroxisome]. HMR_7596, no gene assigned.
- alkyl-glycerone-3-phosphate [peroxisome] => alkyl-glycerone-3-phosphate [cytosol]. (reversible), no gene assigned.
- deamido-NAD [cytosol] => deamido-NAD [nucleus]. HMR_4274, no gene assigned.
- deamido-NAD [nucleus] => deamido-NAD [cytosol]. (reversible), no gene assigned.
- CMP-N-acetylneuraminate [cytosol] => CMP-N-acetylneuraminate [nucleus]. HMR_4535, encoded by SLC35A1.
- CMP-N-acetylneuraminate [nucleus] => CMP-N-acetylneuraminate [cytosol]. (reversible), encoded by SLC35A1.
- CMP [Golgi apparatus] + CMP-N-acetylneuraminate [cytosol] => CMP [cytosol] + CMP-N-acetylneuraminate [Golgi apparatus]. HMR_7693, encoded by SLC35A1.
- CMP [cytosol] + CMP-N-acetylneuraminate [Golgi apparatus] => CMP [Golgi apparatus] + CMP-N-acetylneuraminate [cytosol]. (reversible), encoded by SLC35A1.
- thioredoxin [cytosol] => thioredoxin [nucleus]. HMR 6617, no gene assigned.
- thioredoxin [nucleus] => thioredoxin [cytosol]. (reversible), no gene assigned.
- oxidized thioredoxin [cytosol] => oxidized thioredoxin [nucleus]. HMR 6619, no gene assigned.
- oxidized thioredoxin [nucleus] => oxidized thioredoxin [cytosol]. (reversible), no gene assigned.
- 5-pp-inspP5 [cytosol] => 5-pp-inspP5 [nucleus]. HMR_7653, no gene assigned.
- 5-pp-inspP5 [nucleus] => 5-pp-inspP5 [cytosol]. (reversible), no gene assigned.
- biocytin [cytosol] => biocytin [nucleus]. HMR_7664, no gene assigned.
- biocytin [nucleus] => biocytin [cytosol]. (reversible), no gene assigned.
- [protein]-L-lysine [cytosol] => [protein]-L-lysine [nucleus]. HMR_8024, no gene assigned.
- [protein]-L-lysine [nucleus] => [protein]-L-lysine [cytosol]. (reversible), no gene assigned.
- cGMP [cytosol] => cGMP [nucleus]. HMR_8082, no gene assigned.
- cGMP [nucleus] => cGMP [cytosol]. (reversible), no gene assigned.
- cGMP [cytosol] => cGMP [Golgi apparatus]. HMR 8084, no gene assigned.
- cGMP [Golgi apparatus] => cGMP [cytosol]. (reversible), no gene assigned.
- PI pool [cytosol] => PI pool [nucleus]. HMR_8828, no gene assigned.
- PI pool [nucleus] => PI pool [cytosol]. (reversible), no gene assigned.
- 1D-myo-inositol-1,3,4,6-tetrakisphosphate [cytosol] => 1D-myo-inositol-1,3,4,6-tetrakisphosphate [nucleus]. HMR_8840, no gene assigned.
- 1D-myo-inositol-1,3,4,6-tetrakisphosphate [nucleus] => 1D-myo-inositol-1,3,4,6-tetrakisphosphate [cytosol]. (reversible), no gene assigned.
- 1D-myo-inositol-bisdiphosphate-tetrakisphosphate [cytosol] => 1D-myo-inositol-bisdiphosphate-tetrakisphosphate [nucleus]. HMR_8844, no gene assigned.
- 1D-myo-inositol-bisdiphosphate-tetrakisphosphate [nucleus] => 1D-myo-inositol-bisdiphosphate-tetrakisphosphate [cytosol]. (reversible), no gene assigned.
- globotriaosylceramide [cytosol] => globotriaosylceramide [lysosome]. HMR_0802, no gene assigned.
- globotriaosylceramide [lysosome] => globotriaosylceramide [cytosol]. (reversible), no gene assigned.
- PAPS [cytosol] => PAPS [lysosome]. HMR_0929, no gene assigned.
- PAPS [lysosome] => PAPS [cytosol]. (reversible), no gene assigned.
- PAPS [cytosol] => PAPS [Golgi apparatus]. HMR_7740, encoded by SLC35B2.
- PAPS [Golgi apparatus] => PAPS [cytosol]. (reversible), encoded by SLC35B2.
- H+ [cytosol] + N-acetylneuraminate [cytosol] => H+ [lysosome] + N-acetylneuraminate [lysosome]. HMR_7196, encoded by SLC17A5.
- H+ [lysosome] + N-acetylneuraminate [lysosome] => H+ [cytosol] + N-acetylneuraminate [cytosol]. (reversible), encoded by SLC17A5.
- hyaluronate [extracellular] => hyaluronate [lysosome]. HMR_7570, no gene assigned.
- UMP [cytosol] => UMP [lysosome]. HMR 7715, no gene assigned.
- UMP [lysosome] => UMP [cytosol]. (reversible), no gene assigned.
- UDP-galactose [Golgi apparatus] + UMP [cytosol] => UDP-galactose [cytosol] + UMP [Golgi apparatus]. (reversible), encoded by SLC35A3 or SLC35D2 or SLC35B4.
- UDP-galactose [cytosol] + UMP [Golgi apparatus] => UDP-galactose [Golgi apparatus] + UMP [cytosol]. HMR_0918, encoded by SLC35A3 or SLC35D2 or SLC35B4.